KBase model GCF_000513295.1: Propanoate metabolism
Organism: Magnetospirillum gryphiswaldense MSR-1 v2
6 reactions and 8 genes.
The model file names no subsystems; reactions are grouped by the subsystem or pathway that their identifiers have in BiGG, VMH, KEGG or MetaCyc, so a group may be only a fragment of its pathway.

- H+ + D-methylmalonyl-CoA => CO2 + Propionyl-CoA in the cytosol. (S)-methylmalonyl-CoA carboxy-lyase (propanoyl-CoA-forming) (EC 4.1.1.41, 4.1.1.94, 7.2.4.3), encoded by MGMSR_RS00600. KEGG R00923.
- Phosphate + Propionyl-CoA <=> CoA + Propionyl phosphate in the cytosol. propanoyl-CoA:phosphate propanoyltransferase (EC 2.3.1.-, 2.3.1.222, 2.3.1.8), encoded by MGMSR_RS04930. KEGG R00921.
- ATP + Propionate <=> ADP + Propionyl phosphate in the cytosol. ATP:propanoate phosphotransferase (EC 2.7.2.1, 2.7.2.15), encoded by MGMSR_RS04935. KEGG R01353.
- ATP + CoA + Propionate <=> ADP + Phosphate + Propionyl-CoA in the cytosol. Propanoate:CoA ligase (ADP-forming) (EC 6.2.1.13), encoded by MGMSR_RS09010 and MGMSR_RS07140 and MGMSR_RS13480 and MGMSR_RS07665 and MGMSR_RS19015. KEGG R00920.
- PPi + Propionyladenylate => ATP + Propionate in the cytosol. ATP:propanoate adenylyltransferase (EC 6.2.1.1, 6.2.1.17), encoded by MGMSR_RS09010 and MGMSR_RS07140 and MGMSR_RS13480 and MGMSR_RS07665 and MGMSR_RS19015. KEGG R01354.
- CoA + Propionyladenylate => AMP + H+ + Propionyl-CoA in the cytosol. Propionyladenylate:CoA propionyltransferase (EC 6.2.1.1, 6.2.1.17), encoded by MGMSR_RS09010 and MGMSR_RS07140 and MGMSR_RS13480 and MGMSR_RS07665 and MGMSR_RS19015. KEGG R00926.

Genes: MGMSR_RS00600, MGMSR_RS04930, MGMSR_RS09010, MGMSR_RS07140, MGMSR_RS13480, MGMSR_RS07665, MGMSR_RS19015, MGMSR_RS04935